Results_151006_Anaerobic_0.25_iMM904_NADcorrected_1127_FTHFLm_g_m_n_c (tlawrence3/Tasmanian-Devil): Fructose and mannose metabolism
Organism: Saccharomyces cerevisiae S288C
3 reactions and 3 genes.
The model file names no subsystems; reactions are grouped by the subsystem or pathway that their identifiers have in BiGG, VMH, KEGG or MetaCyc, so a group may be only a fragment of its pathway.

1. Mannose 1 phosphate guanylyltransferase (R_MAN1PT), EC 2.7.7.13
   GMP + D Mannose 1 phosphate → GDP D mannose  (cytosol)
   Genes: PSA1

2. D sorbitol reductase (R_SBTR), EC 1.1.1.19, 1.1.1.2, 1.1.1.21
   D_Glucose → D_Sorbitol  (cytosol)
   Genes: GRE3

3. D sorbitol dehydrogenase  D fructose producing (R_SBTD_D2), EC 1.1.1.14, 1.1.1.15
   D_Sorbitol → D_Fructose  (cytosol)
   Genes: SOR1